One subsystem of AGORA2 Klebsiella pneumoniae subsp pneumoniae KPNIH5, a genome-scale metabolic model of Klebsiella pneumoniae subsp pneumoniae KPNIH5, version 2.01: 15 reactions and 27 genes.
Reactions are grouped by the subsystem they have in other AGORA2 strains.

reaction | equation | compartment | EC | gene rule | PMID
Acetyl-CoA:acetoacetyl-CoA transferase, reversible | Acetoacetyl-CoA + Acetate ⇌ Acetoacetate + Acetyl-CoA | cytoplasm | 2.8.3.8 | KPNIH5_RS17440 and KPNIH5_RS17440 | -
(R)-3-Hydroxybutanoate:NAD+ oxidoreductase | (R)-3-hydroxybutyrate + NAD+ ⇌ Acetoacetate + H+ + NADH | cytoplasm | 1.1.1.30 | KPNIH5_RS17965 or KPNIH5_RS09795 or WP_002908202.1 | -
acetoin dehydrogenase complex | (R)-Acetoin + CoA + NAD+ ⇌ Acetaldehyde + Acetyl-CoA + H+ + NADH | cytoplasm | 2.3.1.190 | KPNIH5_RS07270 and unknown gene and KPNIH5_RS07260 and KPNIH5_RS07265 | -
Acetyl-CoA:butyrate-CoA transferase, reversible | Acetate + Butanoyl-CoA ⇌ Acetyl-CoA + Butyrate | cytoplasm | 2.8.3.8 | KPNIH5_RS17440 and KPNIH5_RS17440 | -
acetolactate decarboxylase | (S)-2-Acetolactate + H+ → (R)-Acetoin + CO2 | cytoplasm | 4.1.1.5 | KPNIH5_RS09785 or WP_002908205.1 | -
R R butanediol dehydrogenase | R R 2 3 Butanediol + NAD+ ⇌ (R)-Acetoin + H+ + NADH | cytoplasm | 1.1.1.4 | KPNIH5_RS09775 | -
Glutaconyl-1-CoA carboxy-lyase | Glutaconoyl-CoA ⇌ crotonoyl-CoA(4-) + CO2 | cytoplasm | - | WP_004159719.1 | -
acyl-CoA dehydrogenase (butanoyl-CoA) | crotonoyl-CoA(4-) + H+ + NADH ⇌ Butanoyl-CoA + NAD+ | cytoplasm | 1.3.8.1 | KPNIH5_RS13480 or KPNIH5_RS07450 | -
acyl-CoA dehydrogenase (butanoyl-CoA) | Butanoyl-CoA + FAD → crotonoyl-CoA(4-) + FADH2 | cytoplasm | - | WP_004152018.1 or WP_004151338.1 or KPNIH5_RS22960 or KPNIH5_RS22950 | -
glutaryl-CoA dehydrogenase | FAD + glutaryl-CoA(5-) + H+ → crotonoyl-CoA(4-) + CO2 + FADH2 | cytoplasm | 1.3.8.6 | - | -
malate decarboxylating oxidoreductase (decarboxylating) | D-Malate + NAD+ → CO2 + NADH + Pyruvate | cytoplasm | 1.1.1.83 | (KPNIH5_RS24545 or KPNIH5_RS11820) and (KPNIH5_RS24545 or KPNIH5_RS11820) | -
acetoacetyl-CoA reductase reversible | Acetoacetyl-CoA + H+ + NADPH → (S)-3-hydroxybutanoyl-CoA(4-) + NADP+ | cytoplasm | - | WP_004151181.1 or KPNIH5_RS09805 or WP_004151181.1 or KPNIH5_RS09805 | -
(S)-3-Hydroxybutanoyl-coa[c] 3-epimerase | (S)-3-hydroxybutanoyl-CoA(4-) ⇌ (R)-3-hydroxybutanoyl-CoA(4-) | cytoplasm | 5.1.2.3 | KPNIH5_RS25115 or KPNIH5_RS07940 or KPNIH5_RS07940 or KPNIH5_RS25115 | -
succinate-semialdehyde dehydrogenase (NAD), reversible | H2O + NAD+ + Succinic semialdehyde ⇌ 2 H+ + NADH + Succinate | cytoplasm | 1.2.1.16, 1.2.1.24 | KPNIH5_RS03750 or KPNIH5_RS17765 or WP_004146794.1 | -
succinate-semialdehyde dehydrogenase (NADP), reversible | H2O + NADP+ + Succinic semialdehyde ⇌ 2 H+ + NADPH + Succinate | cytoplasm | 1.2.1.16 | KPNIH5_RS07340 | -

Subsystem: Butanoate metabolism